Transport in Burkholderia pseudomallei K96243
Subsystem of KBase model GCF_000011545.1, a genome-scale metabolic model of Burkholderia pseudomallei K96243. It holds 71 reactions and 98 genes.
The model file names no subsystems; reactions are grouped by the subsystem or pathway that their identifiers have in BiGG, VMH, KEGG or MetaCyc, so a group may be only a fragment of its pathway.

reaction | equation | compartment | EC | gene rule | PMID
Transport of dicarboxylates, extracellular | H+ [extracellular space] + Fumarate [extracellular space] <-> H+ [cytosol] + Fumarate [cytosol] | several | 2.A.56.-.- | BPSL2946 | -
Transport of succinate, extracellular | Succinate [extracellular space] + H+ [extracellular space] <-> Succinate [cytosol] + H+ [cytosol] | several | 2.A.56.-.- | BPSL2946 | -
L-methionine R-oxide transport via ABC system | H2O [cytosol] + ATP [cytosol] + L-methionine R-oxide [extracellular space] -> ADP [cytosol] + Phosphate [cytosol] + H+ [cytosol] + L-methionine R-oxide [cytosol] | several | - | BPSL2502 and BPSS0313 and BPSL0466 and BPSS0316 and BPSL2501 and BPSS0266 | -
Lead (Pb+2) ABC transporter | H2O [cytosol] + ATP [cytosol] + Pb [cytosol] -> ADP [cytosol] + Phosphate [cytosol] + H+ [cytosol] + Pb [extracellular space] | several | - | BPSL3378 and BPSL0302 and BPSS0224 | -
oligopeptide-transporting ATPase | H2O [cytosol] + ATP [cytosol] + L-alanylglycine [extracellular space] -> ADP [cytosol] + Phosphate [cytosol] + H+ [cytosol] + L-alanylglycine [cytosol] | several | 3.6.3.23, 3.A.1.5.- | BPSS2137 or BPSS2139 or BPSS2138 or (BPSL0249 and BPSL0376 and BPSS0954) or BPSS2141 | -
Dipeptide transport via ABC system (ala-thr) | H2O [cytosol] + ATP [cytosol] + ala-L-Thr-L [extracellular space] -> ADP [cytosol] + Phosphate [cytosol] + H+ [cytosol] + ala-L-Thr-L [cytosol] | several | 3.A.1.5.- | BPSS2137 or BPSS2139 or BPSS2138 or (BPSL0249 and BPSL0376 and BPSS0954) or BPSS2141 | -
phosphate ABC transporter permease protein | PPi [cytosol] + H+ [cytosol] -> PPi [extracellular space] + H+ [extracellular space] | several | - | BPSL1464 or BPSS1566 | -
Dipeptide transport via ABC system (ala-glu) | H2O [cytosol] + ATP [cytosol] + ala-L-glu-L [extracellular space] -> ADP [cytosol] + Phosphate [cytosol] + H+ [cytosol] + ala-L-glu-L [cytosol] | several | 3.A.1.5.- | BPSS2137 or BPSS2139 or BPSS2138 or (BPSL0249 and BPSL0376 and BPSS0954) or BPSS2141 | -
salicin transport via PEP:Pyr PTS | Phosphoenolpyruvate [cytosol] + Salicin [extracellular space] <-> Pyruvate [cytosol] + Salicin-6P [cytosol] | several | - | BPSL0440 and BPSL0498 | -
oligopeptide-transporting ATPase | H2O [cytosol] + ATP [cytosol] + Cys-Gly [extracellular space] -> ADP [cytosol] + Phosphate [cytosol] + H+ [cytosol] + Cys-Gly [cytosol] | several | 3.6.3.23, 3.A.1.5.- | BPSS2137 or BPSS2139 or BPSS2138 or (BPSL0249 and BPSL0376 and BPSS0954) or BPSS2141 | -
transport of (r)-3-hydroxybutanoate [extraorganism-cytosol](passive) | (R)-3-Hydroxybutanoate [extracellular space] <-> (R)-3-Hydroxybutanoate [cytosol] | several | - | BPSS2133 | -
Ammonia transport via diffusion | NH3 [extracellular space] <-> NH3 [cytosol] | several | - | BPSL0435 | -
hexanesulfonate transport via ABC system | H2O [cytosol] + ATP [cytosol] + hexanesulfonate [extracellular space] -> ADP [cytosol] + Phosphate [cytosol] + H+ [cytosol] + hexanesulfonate [cytosol] | several | - | BPSL1252 and BPSL1856 and BPSL1857 | -
transport of malonate [extraorganism-cytosol](secondary symport) | Malonate [extracellular space] + Na+ [extracellular space] <-> Malonate [cytosol] + Na+ [cytosol] | several | - | BPSL1328 and BPSL1327 | -
oligopeptide-transporting ATPase | H2O [cytosol] + ATP [cytosol] + Gly-Met [extracellular space] -> ADP [cytosol] + Phosphate [cytosol] + H+ [cytosol] + Gly-Met [cytosol] | several | 3.6.3.23, 3.A.1.5.- | BPSS2137 or BPSS2139 or BPSS2138 or (BPSL0249 and BPSL0376 and BPSS0954) or BPSS2141 | -
Proline-specific permease | H+ [extracellular space] + GABA [extracellular space] <-> H+ [cytosol] + GABA [cytosol] | several | - | BPSL3065 | -
cytochrome oxidase bo3 (ubiquinol-8: 2.5 protons) | 0.5 O2 [cytosol] + 2.5 H+ [cytosol] + Ubiquinol-8 [cytosol] -> H2O [cytosol] + 2.5 H+ [extracellular space] + Ubiquinone-8 [cytosol] | several | - | (BPSS1897 and BPSL2378) or (BPSS1895 and BPSL2380) or (BPSS1894 and BPSL2381) or (BPSL2379 and BPSS1896) or (BPSS0234 and BPSS1377 and BPSS0235 and BPSL0501 and BPSL0502 and BPSS1376) or BPSS1720 or (BPSL3123 and BPSL3122) | -
oligopeptide-transporting ATPase | H2O [cytosol] + ATP [cytosol] + ala-L-asp-L [extracellular space] -> ADP [cytosol] + Phosphate [cytosol] + H+ [cytosol] + ala-L-asp-L [cytosol] | several | 3.6.3.23, 3.A.1.5.- | BPSS2137 or BPSS2139 or BPSS2138 or (BPSL0249 and BPSL0376 and BPSS0954) or BPSS2141 | -
Gly-Phe ABC transporters | H2O [cytosol] + ATP [cytosol] + Gly-Phe [extracellular space] -> ADP [cytosol] + Phosphate [cytosol] + H+ [cytosol] + Gly-Phe [cytosol] | several | 3.A.1.5.- | BPSS2137 or BPSS2139 or BPSS2138 or (BPSL0249 and BPSL0376 and BPSS0954) or BPSS2141 | -
Gly-Cys ABC transporters | H2O [cytosol] + ATP [cytosol] + Gly-Cys [extracellular space] -> ADP [cytosol] + Phosphate [cytosol] + H+ [cytosol] + Gly-Cys [cytosol] | several | 3.A.1.5.- | BPSS2137 or BPSS2139 or BPSS2138 or (BPSL0249 and BPSL0376 and BPSS0954) or BPSS2141 | -
Xanthine ion-coupled transport | H+ [extracellular space] + XAN [extracellular space] <-> H+ [cytosol] + XAN [cytosol] | several | 2.A.40.-.- | BPSL1136 and BPSL0817 | -
oligopeptide-transporting ATPase | H2O [cytosol] + ATP [cytosol] + Gly-Gln [extracellular space] -> ADP [cytosol] + Phosphate [cytosol] + H+ [cytosol] + Gly-Gln [cytosol] | several | 3.6.3.23, 3.A.1.5.- | BPSS2137 or BPSS2139 or BPSS2138 or (BPSL0249 and BPSL0376 and BPSS0954) or BPSS2141 | -
allantoin transport in via proton symport | H+ [extracellular space] + Allantoin [extracellular space] <-> H+ [cytosol] + Allantoin [cytosol] | several | - | BPSS1752 | -
ATP phosphohydrolase (vitamin B12-importing) | H2O [cytosol] + ATP [cytosol] + Vitamin B12r [extracellular space] -> ADP [cytosol] + Phosphate [cytosol] + H+ [cytosol] + Vitamin B12r [cytosol] | several | 3.6.3.33 | BPSL0983 | -
cytosine transport in via proton symport | H+ [extracellular space] + Cytosine [extracellular space] <-> H+ [cytosol] + Cytosine [cytosol] | several | - | (BPSS0193 and BPSS0759) or BPSS1752 | -
D-galactonate transport via proton symport, reversible | H+ [extracellular space] + D-Galactonate [extracellular space] <-> H+ [cytosol] + D-Galactonate [cytosol] | several | - | BPSS2206 | -
Thiamine transporter | H+ [extracellular space] + Thiamin [extracellular space] <-> H+ [cytosol] + Thiamin [cytosol] | several | - | BPSS1752 | -
monosaccharide-transporting ATPase | H2O [cytosol] + ATP [cytosol] + Thyminose [extracellular space] -> ADP [cytosol] + Phosphate [cytosol] + H+ [cytosol] + Thyminose [cytosol] | several | 3.6.3.17 | BPSL1832 and BPSS0788 and BPSS1191 and BPSS1030 and BPSS0141 and BPSL1834 and BPSS0140 and BPSS0256 and BPSL1833 and BPSS0255 and BPSL1304B | -
Inorganic phosphate transporter | Phosphate [cytosol] + H+ [cytosol] -> Phosphate [extracellular space] + H+ [extracellular space] | several | 2.A.20.-.- | BPSL1464 or BPSS1566 | -
Alanine-Sodium symporter | L-Alanine [extracellular space] + Na+ [extracellular space] <-> L-Alanine [cytosol] + Na+ [cytosol] | several | - | BPSL3157 | -
ZN2t4 | Zn2+ [cytosol] + H+ [extracellular space] + K+ [extracellular space] <-> Zn2+ [extracellular space] + H+ [cytosol] + K+ [cytosol] | several | - | BPSS1982 and BPSL3280 | -
L-tryptophan transport in via proton symport | L-Tryptophan [extracellular space] + H+ [extracellular space] <-> L-Tryptophan [cytosol] + H+ [cytosol] | several | 2.A.3.1.- | BPSS0807 | -
Gly-Try ABC transporters | H2O [cytosol] + ATP [cytosol] + Gly-Tyr [extracellular space] -> ADP [cytosol] + Phosphate [cytosol] + H+ [cytosol] + Gly-Tyr [cytosol] | several | 3.A.1.5.- | BPSS2137 or BPSS2139 or BPSS2138 or (BPSL0249 and BPSL0376 and BPSS0954) or BPSS2141 | -
Proton sodium antiport | H+ [cytosol] + Na+ [extracellular space] <-> H+ [extracellular space] + Na+ [cytosol] | several | - | BPSS1880 or BPSS1880 | -
cobalt transport in/out via permease (no H+) | Co2+ [cytosol] <-> Co2+ [extracellular space] | several | - | BPSS1228 and BPSL1593 | -
L-methionine S-oxide transport via ABC system | H2O [cytosol] + ATP [cytosol] + L-Methionine S-oxide [extracellular space] -> ADP [cytosol] + Phosphate [cytosol] + H+ [cytosol] + L-Methionine S-oxide [cytosol] | several | - | BPSL2502 and BPSS0313 and BPSL0466 and BPSS0316 and BPSL2501 and BPSS0266 | -
chlorideion transport out via diffusion | Cl- [cytosol] <-> Cl- [extracellular space] | several | - | BPSS0766 and BPSS1012 and BPSS1868 and BPSL2593 and BPSL1570 | -
Transport of a-ketoglutarate, extracellular | 2-Oxoglutarate [extracellular space] + H+ [extracellular space] <-> 2-Oxoglutarate [cytosol] + H+ [cytosol] | several | 2.A.1.6.- | BPSS0061 and BPSL1825 and BPSS1558 | -
oligopeptide-transporting ATPase | H2O [cytosol] + ATP [cytosol] + Ala-Leu [extracellular space] -> ADP [cytosol] + Phosphate [cytosol] + H+ [cytosol] + Ala-Leu [cytosol] | several | 3.6.3.23, 3.A.1.5.- | BPSS2137 or BPSS2139 or BPSS2138 or (BPSL0249 and BPSL0376 and BPSS0954) or BPSS2141 | -
nitrate-transporting ATPase | H2O [cytosol] + ATP [cytosol] + Nitrate [extracellular space] -> ADP [cytosol] + Phosphate [cytosol] + H+ [cytosol] + Nitrate [cytosol] | several | 3.6.3.26, 7.3.2.e | BPSS0928 and BPSL0036 | -
nitrate transport in via proton symport | H+ [extracellular space] + Nitrate [extracellular space] <-> H+ [cytosol] + Nitrate [cytosol] | several | - | BPSL2927 and BPSS1244 | -
cadminum transport out via antiport | H+ [extracellular space] + K+ [extracellular space] + Cd2+ [cytosol] <-> H+ [cytosol] + K+ [cytosol] + Cd2+ [extracellular space] | several | - | BPSS1982 and BPSL3280 | -
ethanolamine transport in/out via proton symport | H+ [extracellular space] + Aminoethanol [extracellular space] <-> H+ [cytosol] + Aminoethanol [cytosol] | several | 2.A.3.5.- | BPSL3373 | -
cysteate transport via ABC system | H2O [cytosol] + ATP [cytosol] + L-Cysteate [extracellular space] -> ADP [cytosol] + Phosphate [cytosol] + H+ [cytosol] + L-Cysteate [cytosol] | several | - | BPSL1856 and BPSL1252 and BPSL1857 | -
oligopeptide-transporting ATPase | H2O [cytosol] + ATP [cytosol] + gly-asp-L [extracellular space] -> ADP [cytosol] + Phosphate [cytosol] + H+ [cytosol] + gly-asp-L [cytosol] | several | 3.6.3.23 | BPSS2137 or BPSS2139 or BPSS2138 or (BPSL0249 and BPSL0376 and BPSS0954) or BPSS2141 | -
MOPS transport via ABC system | H2O [cytosol] + ATP [cytosol] + MOPS [extracellular space] -> ADP [cytosol] + Phosphate [cytosol] + H+ [cytosol] + MOPS [cytosol] | several | - | BPSL1252 and BPSL1856 and BPSL1857 | -
Hypoxanthine ion-coupled transport | H+ [extracellular space] + HYXN [extracellular space] <-> H+ [cytosol] + HYXN [cytosol] | several | - | BPSL2540 and BPSS0601 | -
Dipeptide transport via ABC system (gly-pro-L) | H2O [cytosol] + ATP [cytosol] + gly-pro-L [extracellular space] -> ADP [cytosol] + Phosphate [cytosol] + H+ [cytosol] + gly-pro-L [cytosol] | several | 3.A.1.5.- | BPSS2137 or BPSS2139 or BPSS2138 or (BPSL0249 and BPSL0376 and BPSS0954) or BPSS2141 | -
cytochrome-c oxidase (H+/e- = 2) | 0.5 O2 [cytosol] + 6 H+ [cytosol] + 2 Cytochrome c2+ [cytosol] <-> H2O [cytosol] + 4 H+ [extracellular space] + 2 Cytochrome c3+ [cytosol] | several | 1.9.3.1 | BPSS0086 and BPSL0454 and BPSL0458 and BPSL0453 and BPSL0723 and BPSL0722 | -
D-ribose transport out via ABC system | H2O [cytosol] + ATP [cytosol] + D-Ribose [cytosol] -> ADP [cytosol] + Phosphate [cytosol] + H+ [cytosol] + D-Ribose [extracellular space] | several | 3.A.1.2.- | BPSL1832 and BPSS0788 and BPSS1030 and BPSS1191 and BPSS0141 and BPSL1834 and BPSS0140 and BPSS0256 and BPSL1833 and BPSS0255 and BPSL1304B | -
Gly-Leu ABC transporters | H2O [cytosol] + ATP [cytosol] + Gly-Leu [extracellular space] -> ADP [cytosol] + Phosphate [cytosol] + H+ [cytosol] + Gly-Leu [cytosol] | several | 3.A.1.5.- | BPSS2137 or BPSS2139 or BPSS2138 or (BPSL0249 and BPSL0376 and BPSS0954) or BPSS2141 | -
TYRt6 | H+ [extracellular space] + L-Tyrosine [extracellular space] <-> H+ [cytosol] + L-Tyrosine [cytosol] | several | 2.A.3.1.- | BPSS0807 | -
O2 transport via diffusion | O2 [extracellular space] <-> O2 [cytosol] | several | - | - | -
Vitamin ABC transport | H2O [cytosol] + ATP [cytosol] + Vitamin B12 [extracellular space] -> ADP [cytosol] + Phosphate [cytosol] + H+ [cytosol] + Vitamin B12 [cytosol] | several | - | BPSL0983 | -
choline transport via proton symport | H+ [extracellular space] + Choline [extracellular space] <-> H+ [cytosol] + Choline [cytosol] | several | - | BPSS1310 | -
Dipeptide transport via ABC system (gly-glu) | H2O [cytosol] + ATP [cytosol] + gly-glu-L [extracellular space] -> ADP [cytosol] + Phosphate [cytosol] + H+ [cytosol] + gly-glu-L [cytosol] | several | - | BPSS2137 or BPSS2139 or BPSS2138 or (BPSL0249 and BPSL0376 and BPSS0954) or BPSS2141 | -
oligopeptide-transporting ATPase | H2O [cytosol] + ATP [cytosol] + Ala-Gln [extracellular space] -> ADP [cytosol] + Phosphate [cytosol] + H+ [cytosol] + Ala-Gln [cytosol] | several | 3.6.3.23, 3.A.1.5.- | BPSS2137 or BPSS2139 or BPSS2138 or (BPSL0249 and BPSL0376 and BPSS0954) or BPSS2141 | -
Uracil permease | H+ [extracellular space] + Uracil [extracellular space] <-> H+ [cytosol] + Uracil [cytosol] | several | 2.A.40.-.- | BPSS1752 or BPSL0282 | -
Dipeptide transport via ABC system (met-ala) | H2O [cytosol] + ATP [cytosol] + met-L-ala-L [extracellular space] -> ADP [cytosol] + Phosphate [cytosol] + H+ [cytosol] + met-L-ala-L [cytosol] | several | 3.A.1.5.- | BPSS2137 or BPSS2139 or BPSS2138 or (BPSL0249 and BPSL0376 and BPSS0954) or BPSS2141 | -
Dipeptide transport via ABC system (gly-asn) | H2O [cytosol] + ATP [cytosol] + gly-asn-L [extracellular space] -> ADP [cytosol] + Phosphate [cytosol] + H+ [cytosol] + gly-asn-L [cytosol] | several | 3.A.1.5.- | BPSS2137 or BPSS2139 or BPSS2138 or (BPSL0249 and BPSL0376 and BPSS0954) or BPSS2141 | -
oligopeptide-transporting ATPase | H2O [cytosol] + ATP [cytosol] + Ala-His [extracellular space] -> ADP [cytosol] + Phosphate [cytosol] + H+ [cytosol] + Ala-His [cytosol] | several | 3.6.3.23, 3.A.1.5.- | BPSS2137 or BPSS2139 or BPSS2138 or (BPSL0249 and BPSL0376 and BPSS0954) or BPSS2141 | -
PHEt6 | L-Phenylalanine [extracellular space] + H+ [extracellular space] <-> L-Phenylalanine [cytosol] + H+ [cytosol] | several | 2.A.3.1.- | BPSL0900 and BPSS0807 and BPSS2203 | -
Maltose permease MAL31 | H+ [extracellular space] + L-Malate [extracellular space] <-> H+ [cytosol] + L-Malate [cytosol] | several | 2.A.56.-.- | BPSL2946 | -
CO2 transporter via diffusion | CO2 [extracellular space] <-> CO2 [cytosol] | several | - | - | -
transport of 4-hydroxybenzyl alcohol [extraorganism-cytosol](passive) | 4-Hydroxy-benzylalcohol [cytosol] -> 4-Hydroxy-benzylalcohol [extracellular space] | several | - | - | -
Copper transport via ABC system | H2O [cytosol] + ATP [cytosol] + Cu2+ [extracellular space] -> ADP [cytosol] + Phosphate [cytosol] + Cu2+ [cytosol] + H+ [cytosol] | several | - | BPSL3378 and BPSL0302 and BPSS0224 | -
Copper-transporting ATPase | H2O [cytosol] + ATP [cytosol] + Cu2+ [cytosol] -> ADP [cytosol] + Phosphate [cytosol] + Cu2+ [extracellular space] + H+ [cytosol] | several | 3.6.3.-, 3.6.3.4, 3.A.3.-.- | BPSL3378 and BPSL0302 and BPSS0224 | -
Mg2+-importing ATPase | H2O [cytosol] + ATP [cytosol] + Mg [extracellular space] -> ADP [cytosol] + Phosphate [cytosol] + H+ [cytosol] + Mg [cytosol] | several | 3.6.3.2, 7.2.2.m | - | -
magnesium transport in/out via permease (no H+) | Mg [cytosol] <-> Mg [extracellular space] | several | 1.A.35.-.- | BPSS1228 and BPSL1593 | -
EX_pro_L_e | L-Proline [cytosol] <-> L-Proline [extracellular space] | several | - | BPSL1339 and BPSS1215 | -
L-proline transport in via proton symport | H+ [extracellular space] + L-Proline [extracellular space] <-> H+ [cytosol] + L-Proline [cytosol] | several | - | BPSL1339 and BPSS1215 | -

Genes: BPSL2946, BPSL2502, BPSS0313, BPSL0466, BPSS0316, BPSL2501, BPSS0266, BPSL3378, BPSL0302, BPSS0224, BPSS2137, BPSS2139, BPSS2138, BPSL0249, BPSL0376, BPSS0954, BPSS2141, BPSL1464, BPSS1566, BPSL0440, BPSL0498, BPSS2133, BPSL0435, BPSL1252, BPSL1856, BPSL1857, BPSL1328, BPSL1327, BPSL3065, BPSS1897, BPSL2378, BPSS1895, BPSL2380, BPSS1894, BPSL2381, BPSL2379, BPSS1896, BPSS0234, BPSS1377, BPSS0235, BPSL0501, BPSL0502, BPSS1376, BPSS1720, BPSL3123, BPSL3122, BPSL1136, BPSL0817, BPSS1752, BPSL0983, BPSS0193, BPSS0759, BPSS2206, BPSL1832, BPSS0788, BPSS1191, BPSS1030, BPSS0141, BPSL1834, BPSS0140, BPSS0256, BPSL1833, BPSS0255, BPSL1304B, BPSL3157, BPSS1982, BPSL3280, BPSS0807, BPSL1339, BPSS1215, BPSS1880, BPSS1228, BPSL1593, BPSS0766, BPSS1012, BPSS1868, BPSL2593, BPSL1570, BPSS0061, BPSL1825, BPSS1558, BPSS0928, BPSL0036, BPSL3373, BPSL2927, BPSS1244, BPSL2540, BPSS0601, BPSS0086, BPSL0454, BPSL0458, BPSL0453, BPSL0723, BPSL0722, BPSS1310, BPSL0282, BPSL0900, BPSS2203